A KEGG organism pathway
Organism: Trichothermofontia sichuanensis (Prokaryotes > Bacteria > Cyanobacteriota > Trichothermofontia)
Genes are placed on KEGG's reference pathway by orthology. The organism may not use every step.

[Reaction sequence 1]
Step 1: CO2 + D-Ribulose 1,5-bisphosphate <=> 3-Phospho-D-glycerate. D-Ribulose 1,5-bisphosphate + CO2 + H2O <=> 2 3-Phospho-D-glycerate (R00024, EC 4.1.1.39). Catalysed by ribulose-bisphosphate carboxylase large chain: OOK60_11865; ribulose-bisphosphate carboxylase small chain: OOK60_11855.
Step 2: 3-Phospho-D-glycerate <=> 3-Phospho-D-glyceroyl phosphate. ATP + 3-Phospho-D-glycerate <=> ADP + 3-Phospho-D-glyceroyl phosphate (R01512, EC 2.7.2.3). Catalysed by phosphoglycerate kinase: OOK60_03595.
Step 3: 3-Phospho-D-glyceroyl phosphate <=> D-Glyceraldehyde 3-phosphate. D-Glyceraldehyde 3-phosphate + Orthophosphate + NAD+ <=> 3-Phospho-D-glyceroyl phosphate + NADH + H+ (R01061, EC 1.2.1.12, 1.2.1.59). Catalysed by glyceraldehyde 3-phosphate dehydrogenase (phosphorylating): gap (OOK60_09340); glyceraldehyde-3-phosphate dehydrogenase (NAD(P)+) (phosphorylating): OOK60_18610. Alternatively: D-Glyceraldehyde 3-phosphate + Orthophosphate + NADP+ <=> 3-Phospho-D-glyceroyl phosphate + NADPH + H+ (R01063, EC 1.2.1.59). Catalysed by glyceraldehyde-3-phosphate dehydrogenase (NAD(P)+) (phosphorylating): OOK60_18610.
Step 4: D-Glyceraldehyde 3-phosphate <=> Glycerone phosphate (R01015, EC 5.3.1.1). Catalysed by triosephosphate isomerase (TIM): tpiA (OOK60_03230).
Step 5: D-Glyceraldehyde 3-phosphate + Glycerone phosphate <=> D-Fructose 1,6-bisphosphate. D-Fructose 1,6-bisphosphate <=> Glycerone phosphate + D-Glyceraldehyde 3-phosphate (R01068, EC 4.1.2.13). Catalysed by fructose-bisphosphate aldolase, class II: fba (OOK60_15480).
Step 6: D-Fructose 1,6-bisphosphate <=> D-Fructose 6-phosphate. D-Fructose 1,6-bisphosphate + H2O <=> D-Fructose 6-phosphate + Orthophosphate (R00762, EC 3.1.3.11). Catalysed by fructose-1,6-bisphosphatase I: fbp (OOK60_08280); fructose-1,6-bisphosphatase II / sedoheptulose-1,7-bisphosphatase: glpX (OOK60_15700).
Step 7: D-Fructose 6-phosphate + D-Glyceraldehyde 3-phosphate <=> D-Erythrose 4-phosphate + D-Xylulose 5-phosphate (R01067, EC 2.2.1.1). Catalysed by transketolase: tkt (OOK60_00980).
Step 8: D-Erythrose 4-phosphate + Glycerone phosphate <=> Sedoheptulose 1,7-bisphosphate. Sedoheptulose 1,7-bisphosphate <=> Glycerone phosphate + D-Erythrose 4-phosphate (R01829, EC 4.1.2.13). Catalysed by fructose-bisphosphate aldolase, class II: fba.
Step 9: From the product of step 7: D-Erythrose 4-phosphate + D-Fructose 6-phosphate <=> Sedoheptulose 7-phosphate + D-Glyceraldehyde 3-phosphate. Sedoheptulose 7-phosphate + D-Glyceraldehyde 3-phosphate <=> D-Erythrose 4-phosphate + D-Fructose 6-phosphate (R08575, EC 2.2.1.2). Catalysed by transaldolase: OOK60_04800.
Step 10: From the product of step 8: Sedoheptulose 1,7-bisphosphate <=> Sedoheptulose 7-phosphate. Sedoheptulose 1,7-bisphosphate + H2O <=> Sedoheptulose 7-phosphate + Orthophosphate (R01845, EC 3.1.3.11, 3.1.3.37). Catalysed by fructose-1,6-bisphosphatase II / sedoheptulose-1,7-bisphosphatase: glpX.
Step 11: Sedoheptulose 7-phosphate + D-Glyceraldehyde 3-phosphate <=> D-Ribose 5-phosphate + D-Xylulose 5-phosphate (R01641, EC 2.2.1.1). Catalysed by transketolase: tkt.
Step 12: D-Ribose 5-phosphate <=> D-Ribulose 5-phosphate (R01056, EC 5.3.1.6). Catalysed by ribose 5-phosphate isomerase A: rpiA (OOK60_13960).
Step 13: From the product of step 11: D-Xylulose 5-phosphate <=> D-Ribulose 5-phosphate. D-Ribulose 5-phosphate <=> D-Xylulose 5-phosphate (R01529, EC 5.1.3.1). Catalysed by ribulose-phosphate 3-epimerase: rpe (OOK60_18470).
Step 14: D-Ribulose 5-phosphate <=> D-Ribulose 1,5-bisphosphate. ATP + D-Ribulose 5-phosphate <=> ADP + D-Ribulose 1,5-bisphosphate (R01523, EC 2.7.1.19). Catalysed by phosphoribulokinase: OOK60_06150.

[Reaction sequence 2]
Step 1: beta-D-Glucose 6-phosphate <=> D-Glucono-1,5-lactone 6-phosphate. beta-D-Glucose 6-phosphate + NADP+ <=> D-Glucono-1,5-lactone 6-phosphate + NADPH + H+ (R02736, EC 1.1.1.363, 1.1.1.49). Catalysed by glucose-6-phosphate 1-dehydrogenase: zwf (OOK60_08285). Alternatively: beta-D-Glucose 6-phosphate + NAD+ <=> D-Glucono-1,5-lactone 6-phosphate + NADH + H+ (R10907, EC 1.1.1.363). Catalysed by glucose-6-phosphate 1-dehydrogenase: zwf.
Step 2: D-Glucono-1,5-lactone 6-phosphate <=> 6-Phospho-D-gluconate. D-Glucono-1,5-lactone 6-phosphate + H2O <=> 6-Phospho-D-gluconate (R02035, EC 3.1.1.31). Catalysed by 6-phosphogluconolactonase: pgl (OOK60_13955).
Step 3: 6-Phospho-D-gluconate <=> D-Ribulose 5-phosphate. 6-Phospho-D-gluconate + NADP+ <=> D-Ribulose 5-phosphate + CO2 + NADPH + H+ (R01528, EC 1.1.1.44). Catalysed by 6-phosphogluconate dehydrogenase: gndA (OOK60_05770). Alternatively: 6-Phospho-D-gluconate + NAD+ <=> D-Ribulose 5-phosphate + CO2 + NADH + H+ (R10221, EC 1.1.1.343). Catalysed by 6-phosphogluconate dehydrogenase: gndA.
Step 4: D-Ribulose 5-phosphate <=> D-Xylulose 5-phosphate. Reaction R01529 (rpe), as in step 13 of reaction sequence 1.
Step 5: From the product of step 3: D-Ribulose 5-phosphate <=> D-Ribose 5-phosphate. Reaction R01056 (rpiA), as in step 12 of reaction sequence 1.
Step 6: D-Ribose 5-phosphate + D-Xylulose 5-phosphate <=> Sedoheptulose 7-phosphate + D-Glyceraldehyde 3-phosphate. Reaction R01641 (tkt), as in step 11 of reaction sequence 1.
Step 7: Sedoheptulose 7-phosphate + D-Glyceraldehyde 3-phosphate <=> D-Erythrose 4-phosphate + D-Fructose 6-phosphate. Reaction R08575 (OOK60_04800), as in step 9 of reaction sequence 1.
Step 8: D-Erythrose 4-phosphate + D-Xylulose 5-phosphate <=> D-Fructose 6-phosphate + D-Glyceraldehyde 3-phosphate. Reaction R01067 (tkt), as in step 7 of reaction sequence 1.
Step 9: D-Fructose 6-phosphate <=> alpha-D-Glucose 6-phosphate. alpha-D-Glucose 6-phosphate <=> D-Fructose 6-phosphate (R13199, EC 5.3.1.9). Catalysed by glucose-6-phosphate isomerase: OOK60_04805, OOK60_13255.
Step 10: alpha-D-Glucose 6-phosphate <=> beta-D-Glucose 6-phosphate (R02739, EC 5.3.1.9). Catalysed by glucose-6-phosphate isomerase: OOK60_04805, OOK60_13255.

[Reaction sequence 3]
Step 1: Sulfate <=> Adenylyl sulfate. ATP + Sulfate <=> Diphosphate + Adenylyl sulfate (R00529, EC 2.7.7.4). Catalysed by sulfate adenylyltransferase: sat (OOK60_11235).
Step 2: Adenylyl sulfate <=> 3'-Phosphoadenylyl sulfate. ATP + Adenylyl sulfate <=> ADP + 3'-Phosphoadenylyl sulfate (R00509, EC 2.7.1.25). Catalysed by adenylylsulfate kinase: cysC (OOK60_00910).
Step 3: 3'-Phosphoadenylyl sulfate <=> Sulfite. Thioredoxin + 3'-Phosphoadenylyl sulfate <=> Thioredoxin disulfide + Sulfite + Adenosine 3',5'-bisphosphate (R02021, EC 1.8.4.8). Catalysed by phosphoadenosine phosphosulfate reductase: OOK60_07910.
Step 4: Sulfite <=> Hydrogen sulfide. Hydrogen sulfide + 6 Oxidized ferredoxin + 3 H2O <=> Sulfite + 6 Reduced ferredoxin + 6 H+ (R00859, EC 1.8.7.1). Catalysed by sulfite reductase (ferredoxin): sir (OOK60_11575).

[Reaction sequence 4]
Step 1: Nitrate <=> Nitrite. Nitrite + H2O + 2 Oxidized ferredoxin <=> Nitrate + 2 Reduced ferredoxin (R00791, EC 1.7.7.2). Catalysed by ferredoxin-nitrate reductase: OOK60_14290.
Step 2: Nitrite <=> Ammonia. Ammonia + 2 H2O + 6 Oxidized ferredoxin <=> Nitrite + 6 Reduced ferredoxin + 6 H+ (R00790, EC 1.7.7.1). Catalysed by ferredoxin-nitrite reductase: OOK60_14265.

[Reaction sequence 5]
Step 1: Phosphoenolpyruvate + CO2 <=> Oxaloacetate. Orthophosphate + Oxaloacetate <=> H2O + Phosphoenolpyruvate + CO2 (R00345, EC 4.1.1.31). Catalysed by phosphoenolpyruvate carboxylase: ppc (OOK60_01450).
Step 2: Oxaloacetate <=> (S)-Malate. (S)-Malate + NAD+ <=> Oxaloacetate + NADH + H+ (R00342, EC 1.1.1.37). Catalysed by malate dehydrogenase: mdh (OOK60_03450).

[Reaction sequence 6 (genes listed for only part of it)]
Step 1: Acetyl-CoA <=> Pyruvate. 2 Reduced ferredoxin + Acetyl-CoA + CO2 + 2 H+ <=> 2 Oxidized ferredoxin + Pyruvate + CoA (R01196, EC 1.2.7.1). Catalysed by pyruvate-ferredoxin/flavodoxin oxidoreductase: nifJ (OOK60_00110). Alternatively: Pyruvate + CoA + Oxidized flavodoxin <=> Acetyl-CoA + CO2 + Reduced flavodoxin (R10866, EC 1.2.8.1). Catalysed by pyruvate-ferredoxin/flavodoxin oxidoreductase: nifJ.
Step 2: Pyruvate <=> Phosphoenolpyruvate. ATP + Pyruvate + H2O <=> AMP + Phosphoenolpyruvate + Orthophosphate (R00199, EC 2.7.9.2). Catalysed by pyruvate, water dikinase: ppsA (OOK60_01035), OOK60_02670, OOK60_16060.
Step 3: Phosphoenolpyruvate <=> Oxaloacetate. Reaction R00345 (ppc), as in step 1 of reaction sequence 5.
Step 4: Oxaloacetate <=> (S)-Malate. Reaction R00342 (mdh), as in step 2 of reaction sequence 5.
Step 5: (S)-Malate <=> Fumarate. (S)-Malate <=> Fumarate + H2O (R01082, EC 4.2.1.2). Catalysed by fumarate hydratase, class II: fumC (OOK60_16485).
Step 6: Fumarate <=> Succinate. Quinone + Succinate <=> Hydroquinone + Fumarate (R02164, EC 1.3.5.1). Catalysed by succinate dehydrogenase flavoprotein subunit: OOK60_00430; succinate dehydrogenase iron-sulfur subunit: OOK60_06305; succinate dehydrogenase cytochrome b subunit: OOK60_00855.
Step 7: Succinate <=> Succinyl-CoA. ATP + Succinate + CoA <=> ADP + Orthophosphate + Succinyl-CoA (R00405, EC 6.2.1.5). Catalysed by succinyl-CoA synthetase alpha subunit: OOK60_05120; succinyl-CoA synthetase beta subunit: OOK60_05115.
Step 8: Succinyl-CoA <=> 2-Oxoglutarate. Reaction R01197. No gene is listed for this step.
Step 9: 2-Oxoglutarate <=> Isocitrate. Isocitrate + NADP+ <=> 2-Oxoglutarate + CO2 + NADPH + H+ (R00267, EC 1.1.1.42). Catalysed by isocitrate dehydrogenase: OOK60_01155.
Step 10: Isocitrate <=> cis-Aconitate. Isocitrate <=> cis-Aconitate + H2O (R01900, EC 4.2.1.3). Catalysed by aconitate hydratase: acnA (OOK60_14740).
Step 11: cis-Aconitate <=> Citrate. Citrate <=> cis-Aconitate + H2O (R01325, EC 4.2.1.3). Catalysed by aconitate hydratase: acnA.
Step 12: Citrate <=> (3S)-Citryl-CoA. Reaction R01322. No gene is listed for this step.
Step 13: (3S)-Citryl-CoA <=> Oxaloacetate + Acetyl-CoA. Reaction R00354. No gene is listed for this step.

[Further reactions]
Acetyl-CoA <=> Malonyl-CoA. ATP + Acetyl-CoA + HCO3- <=> ADP + Orthophosphate + Malonyl-CoA (R00742, EC 6.4.1.2). Catalysed by acetyl-CoA carboxylase, biotin carboxylase subunit: accC (OOK60_01590); acetyl-CoA carboxylase carboxyl transferase subunit alpha: OOK60_04755; acetyl-CoA carboxylase carboxyl transferase subunit beta: accD (OOK60_02210); acetyl-CoA carboxylase biotin carboxyl carrier protein: accB (OOK60_18850).
Acetaldehyde <=> Acetyl-CoA. Acetaldehyde + CoA + NAD+ <=> Acetyl-CoA + NADH + H+ (R00228, EC 1.2.1.10). Catalysed by acetaldehyde dehydrogenase / alcohol dehydrogenase: adhE (OOK60_15735).
Oxaloacetate + Acetyl-CoA <=> Citrate. Citrate + CoA <=> Acetyl-CoA + H2O + Oxaloacetate (R00351, EC 2.3.3.1). Catalysed by citrate synthase: OOK60_16780.
Isocitrate <=> Oxalosuccinate. Isocitrate + NADP+ <=> Oxalosuccinate + NADPH + H+ (R01899, EC 1.1.1.42). Catalysed by isocitrate dehydrogenase: OOK60_01155.
Oxalosuccinate <=> 2-Oxoglutarate. Oxalosuccinate <=> 2-Oxoglutarate + CO2 (R00268, EC 1.1.1.42). Catalysed by isocitrate dehydrogenase: OOK60_01155.
2-Oxoglutarate <=> L-Glutamate. L-Glutamate + NADP+ + H2O <=> 2-Oxoglutarate + Ammonia + NADPH + H+ (R00248, EC 1.4.1.13, 1.4.1.4). Catalysed by glutamate dehydrogenase (NADP+): OOK60_06970; glutamate synthase (NADPH) small chain: gltD (OOK60_10600).
5-Oxopentanoate <=> Glutarate. 5-Oxopentanoate + NAD+ + H2O <=> Glutarate + NADH + H+ (R02401, EC 1.2.1.20). Catalysed by succinate-semialdehyde dehydrogenase / glutarate-semialdehyde dehydrogenase: OOK60_02010.
Glycine <=> L-Serine. 5,10-Methylenetetrahydrofolate + Glycine + H2O <=> Tetrahydrofolate + L-Serine (R00945, EC 2.1.2.1). Catalysed by glycine hydroxymethyltransferase: OOK60_03425.
2-Phospho-D-glycerate <=> Phosphoenolpyruvate. 2-Phospho-D-glycerate <=> Phosphoenolpyruvate + H2O (R00658, EC 4.2.1.11). Catalysed by enolase 1/2/3: eno (OOK60_13400).
Acetate <=> Acetyl phosphate. ATP + Acetate <=> ADP + Acetyl phosphate (R00315, EC 2.7.2.1). Catalysed by acetate kinase: OOK60_01210.
Acetate <=> Acetyl-CoA. ATP + Acetate + CoA <=> AMP + Diphosphate + Acetyl-CoA (R00235, EC 6.2.1.1). Catalysed by acetyl-CoA synthetase: acs (OOK60_11165), acs (OOK60_14570).
10-Formyltetrahydrofolate <=> 5,10-Methenyltetrahydrofolate. 5,10-Methenyltetrahydrofolate + H2O <=> 10-Formyltetrahydrofolate + H+ (R01655, EC 3.5.4.9). Catalysed by methylenetetrahydrofolate dehydrogenase (NADP+) / methenyltetrahydrofolate cyclohydrolase: folD (OOK60_01285).
5,10-Methenyltetrahydrofolate <=> 5,10-Methylenetetrahydrofolate. 5,10-Methylenetetrahydrofolate + NADP+ <=> 5,10-Methenyltetrahydrofolate + NADPH (R01220, EC 1.5.1.5). Catalysed by methylenetetrahydrofolate dehydrogenase (NADP+) / methenyltetrahydrofolate cyclohydrolase: folD.
5,10-Methylenetetrahydrofolate <=> 5-Methyltetrahydrofolate. 5-Methyltetrahydrofolate + NAD+ <=> 5,10-Methylenetetrahydrofolate + NADH + H+ (R07168, EC 1.5.1.54). Catalysed by methylenetetrahydrofolate reductase (NADH): OOK60_00135.
5-Amino-6-(1-D-ribitylamino)uracil <=> 5-Amino-5-(4-hydroxybenzyl)-6-(D-ribitylimino)-5,6-dihydrouracil. 5-Amino-6-(1-D-ribitylamino)uracil + L-Tyrosine + S-Adenosyl-L-methionine <=> 5-Amino-5-(4-hydroxybenzyl)-6-(D-ribitylimino)-5,6-dihydrouracil + Iminoglycine + L-Methionine + 5'-Deoxyadenosine (R12161, EC 2.5.1.147). Catalysed by 5-amino-6-(D-ribitylamino)uracil---L-tyrosine 4-hydroxyphenyl transferase: cofH (OOK60_08670).
5-Amino-5-(4-hydroxybenzyl)-6-(D-ribitylimino)-5,6-dihydrouracil <=> 7,8-Didemethyl-8-hydroxy-5-deazariboflavin. 5-Amino-5-(4-hydroxybenzyl)-6-(D-ribitylimino)-5,6-dihydrouracil + S-Adenosyl-L-methionine <=> 7,8-Didemethyl-8-hydroxy-5-deazariboflavin + Ammonia + L-Methionine + 5'-Deoxyadenosine (R12162, EC 4.3.1.32). Catalysed by 7,8-didemethyl-8-hydroxy-5-deazariboflavin synthase: cofG (OOK60_12125).
(2R)-O-Phospho-3-sulfolactate <=> (2R)-3-Sulfolactate. (2R)-O-Phospho-3-sulfolactate + H2O <=> (2R)-3-Sulfolactate + Orthophosphate (R05789, EC 3.1.3.71). Catalysed by 2-phosphosulfolactate phosphatase: OOK60_07405.
(2R)-3-Sulfolactate <=> 3-Sulfopyruvate. (2R)-3-Sulfolactate + NAD+ <=> 3-Sulfopyruvate + NADH + H+ (R07136, EC 1.1.1.37). Catalysed by malate dehydrogenase: mdh.
L-Aspartate <=> 4-Phospho-L-aspartate. ATP + L-Aspartate <=> ADP + 4-Phospho-L-aspartate (R00480, EC 2.7.2.4). Catalysed by aspartate kinase: OOK60_05910.
4-Phospho-L-aspartate <=> L-Aspartate 4-semialdehyde. L-Aspartate 4-semialdehyde + Orthophosphate + NADP+ <=> 4-Phospho-L-aspartate + NADPH + H+ (R02291, EC 1.2.1.11). Catalysed by aspartate-semialdehyde dehydrogenase: OOK60_06445.
2-Dehydro-3-deoxy-6-phospho-D-gluconate <=> Pyruvate + D-Glyceraldehyde 3-phosphate. 2-Dehydro-3-deoxy-6-phospho-D-gluconate <=> D-Glyceraldehyde 3-phosphate + Pyruvate (R05605, EC 4.1.2.14). Catalysed by 2-dehydro-3-deoxyphosphogluconate aldolase / (4S)-4-hydroxy-2-oxoglutarate aldolase: OOK60_17065.
D-Fructose 6-phosphate <=> D-Fructose 1,6-bisphosphate. ATP + D-Fructose 6-phosphate <=> ADP + D-Fructose 1,6-bisphosphate (R00756, EC 2.7.1.11). Catalysed by ATP-dependent phosphofructokinase / diphosphate-dependent phosphofructokinase: OOK60_09330.
Oxaloacetate <=> Phosphoenolpyruvate. ATP + Oxaloacetate <=> ADP + Phosphoenolpyruvate + CO2 (R00341, EC 4.1.1.49). Catalysed by phosphoenolpyruvate carboxykinase (ATP): pckA (OOK60_13845).
(Z)-But-2-ene-1,2,3-tricarboxylate <=> (2S,3R)-3-Hydroxybutane-1,2,3-tricarboxylate. (2S,3R)-3-Hydroxybutane-1,2,3-tricarboxylate <=> (Z)-But-2-ene-1,2,3-tricarboxylate + H2O (R04425, EC 4.2.1.99). Catalysed by aconitate hydratase A / 2-methylisocitrate dehydratase: acnA.
Nitric oxide <=> Nitrous oxide. 2 Nitric oxide + 2 Ferrocytochrome c + 2 H+ <=> Nitrous oxide + 2 Ferricytochrome c + H2O (R00294, EC 1.7.2.5). Catalysed by nitric oxide reductase subunit B: OOK60_17345.
Acetaldehyde <=> Acetate. Acetaldehyde + NAD+ + H2O <=> Acetate + NADH + H+ (R00710, EC 1.2.1.3). Catalysed by aldehyde dehydrogenase (NAD+): OOK60_11055.
Acetylene <=> Ethylene. Acetylene + Reduced ferredoxin + 2 H+ + ATP + H2O <=> Ethylene + Oxidized ferredoxin + ADP + Orthophosphate (R05496, EC 1.18.6.1). Catalysed by nitrogenase molybdenum-iron protein alpha chain: nifD (OOK60_17665); nitrogenase iron protein NifH: nifH (OOK60_17660); nitrogenase molybdenum-iron protein beta chain: nifK (OOK60_17670).
Glycolate <=> Glyoxylate. Glycolate + Oxygen <=> Glyoxylate + Hydrogen peroxide (R00475, EC 1.1.3.15). Catalysed by glycolate dehydrogenase FAD-linked subunit: glcD (OOK60_11270); glycolate dehydrogenase FAD-binding subunit: OOK60_05285; glycolate dehydrogenase iron-sulfur subunit: OOK60_03795.
Glycolate <=> Glyoxylate. Glycolate + Acceptor <=> Glyoxylate + Reduced acceptor (R00476, EC 1.1.99.14). Catalysed by glycolate dehydrogenase FAD-linked subunit: glcD; glycolate dehydrogenase FAD-binding subunit: OOK60_05285; glycolate dehydrogenase iron-sulfur subunit: OOK60_03795.
Pyruvate <=> Phosphoenolpyruvate. ATP + Pyruvate <=> ADP + Phosphoenolpyruvate (R00200, EC 2.7.1.40). Catalysed by pyruvate kinase: pyk (OOK60_07715), pyk (OOK60_10820).
Pyruvate <=> Acetyl-CoA. Pyruvate + CoA + NAD+ <=> Acetyl-CoA + CO2 + NADH + H+ (R00209, EC 1.2.1.104). Catalysed by pyruvate dehydrogenase E1 component subunit alpha: pdhA (OOK60_11420); pyruvate dehydrogenase E1 component subunit beta: OOK60_16890; dihydrolipoyl dehydrogenase: lpdA (OOK60_18630); pyruvate dehydrogenase E2 component (dihydrolipoyllysine-residue acetyltransferase): OOK60_04135.
Succinate semialdehyde <=> Succinate. Succinate semialdehyde + NAD+ + H2O <=> Succinate + NADH + H+ (R00713, EC 1.2.1.16). Catalysed by succinate-semialdehyde dehydrogenase / glutarate-semialdehyde dehydrogenase: OOK60_02010.
Succinate semialdehyde <=> Succinate. Succinate semialdehyde + NADP+ + H2O <=> Succinate + NADPH + H+ (R00714, EC 1.2.1.16, 1.2.1.79). Catalysed by succinate-semialdehyde dehydrogenase / glutarate-semialdehyde dehydrogenase: OOK60_02010.
L-Glutamate <=> L-Glutamine. 2 L-Glutamate + 2 Oxidized ferredoxin <=> L-Glutamine + 2-Oxoglutarate + 2 Reduced ferredoxin + 2 H+ (R00021, EC 1.4.7.1). Catalysed by glutamate synthase (ferredoxin): gltB (OOK60_10605), OOK60_13930.
L-Glutamate <=> L-Glutamine. 2 L-Glutamate + NADP+ <=> L-Glutamine + 2-Oxoglutarate + NADPH + H+ (R00114, EC 1.4.1.13). Catalysed by glutamate synthase (NADPH) small chain: gltD.
2-Oxoglutarate <=> Succinyl-CoA. 2-Oxoglutarate + CoA + NAD+ <=> Succinyl-CoA + CO2 + NADH + H+ (R08549, EC 1.2.1.105). Catalysed by dihydrolipoyl dehydrogenase: lpdA.
L-Glutamate <=> L-Glutamyl-tRNA(Glu). tRNA(Glu) + L-Glutamate + ATP <=> L-Glutamyl-tRNA(Glu) + Diphosphate + AMP (R05578, EC 6.1.1.17). Catalysed by glutamyl-tRNA synthetase: gltX (OOK60_11520).
L-Glutamyl-tRNA(Glu) <=> (S)-4-Amino-5-oxopentanoate. L-Glutamyl-tRNA(Glu) + NADPH + H+ <=> (S)-4-Amino-5-oxopentanoate + tRNA(Glu) + NADP+ (R04109, EC 1.2.1.70). Catalysed by glutamyl-tRNA reductase: OOK60_15705.
(S)-4-Amino-5-oxopentanoate <=> 5-Aminolevulinate. 5-Aminolevulinate <=> (S)-4-Amino-5-oxopentanoate (R02272, EC 5.4.3.8). Catalysed by glutamate-1-semialdehyde 2,1-aminomutase: hemL (OOK60_17790).
5-Aminolevulinate <=> Porphobilinogen. 2 5-Aminolevulinate <=> Porphobilinogen + 2 H2O (R00036, EC 4.2.1.24). Catalysed by porphobilinogen synthase: hemB (OOK60_07480).
Porphobilinogen <=> Hydroxymethylbilane. 4 Porphobilinogen + H2O <=> Hydroxymethylbilane + 4 Ammonia (R00084, EC 2.5.1.61). Catalysed by hydroxymethylbilane synthase: hemC (OOK60_00850).
Hydroxymethylbilane <=> Uroporphyrinogen III. Hydroxymethylbilane <=> Uroporphyrinogen III + H2O (R03165, EC 4.2.1.75). Catalysed by uroporphyrinogen III methyltransferase / synthase: cobA (OOK60_17285).
Uroporphyrinogen III <=> Precorrin 2. 2 S-Adenosyl-L-methionine + Uroporphyrinogen III <=> 2 S-Adenosyl-L-homocysteine + Precorrin 2 (R03194, EC 2.1.1.107). Catalysed by uroporphyrin-III C-methyltransferase: cobA (OOK60_02810); uroporphyrinogen III methyltransferase / synthase: cobA.
3-Phospho-D-glycerate <=> 3-Phosphonooxypyruvate. 3-Phospho-D-glycerate + NAD+ <=> 3-Phosphonooxypyruvate + NADH + H+ (R01513, EC 1.1.1.95). Catalysed by D-3-phosphoglycerate dehydrogenase / 2-oxoglutarate reductase: serA (OOK60_10845).
D-Fructose 6-phosphate <=> D-Erythrose 4-phosphate. D-Fructose 6-phosphate + Orthophosphate <=> Acetyl phosphate + D-Erythrose 4-phosphate + H2O (R00761, EC 4.1.2.22). Catalysed by xylulose-5-phosphate/fructose-6-phosphate phosphoketolase: OOK60_02805.
D-Fructose 6-phosphate <=> D-Fructose 1,6-bisphosphate. Diphosphate + D-Fructose 6-phosphate <=> Orthophosphate + D-Fructose 1,6-bisphosphate (R00764, EC 2.7.1.90). Catalysed by ATP-dependent phosphofructokinase / diphosphate-dependent phosphofructokinase: OOK60_09330.
D-Ribose 5-phosphate <=> 5-Phospho-alpha-D-ribose 1-diphosphate. ATP + D-Ribose 5-phosphate <=> AMP + 5-Phospho-alpha-D-ribose 1-diphosphate (R01049, EC 2.7.6.1). Catalysed by ribose-phosphate pyrophosphokinase: OOK60_01160.
L-Serine <=> O-Acetyl-L-serine. L-Serine + Acetyl-CoA <=> O-Acetyl-L-serine + CoA (R00586, EC 2.3.1.30). Catalysed by serine O-acetyltransferase: cysE (OOK60_05645), OOK60_08520, cysE (OOK60_17635).
Hydrogen sulfide + O-Acetyl-L-serine <=> Acetate + L-Cysteine. O-Acetyl-L-serine + Hydrogen sulfide <=> L-Cysteine + Acetate (R00897, EC 2.5.1.47). Catalysed by cysteine synthase: OOK60_06770, cysK (OOK60_11580), cysK (OOK60_12170).
L-Serine <=> 5,10-Methylenetetrahydromethanopterin. L-Serine + 5,6,7,8-Tetrahydromethanopterin <=> 5,10-Methylenetetrahydromethanopterin + Glycine + H2O (R09099, EC 2.1.2.1). Catalysed by glycine hydroxymethyltransferase: OOK60_03425.
2-Phospho-D-glycerate <=> 3-Phospho-D-glycerate (R01518, EC 5.4.2.11, 5.4.2.12). Catalysed by 2,3-bisphosphoglycerate-dependent phosphoglycerate mutase: OOK60_10815; 2,3-bisphosphoglycerate-independent phosphoglycerate mutase: gpmI (OOK60_15775).
alpha-D-Glucose 6-phosphate <=> beta-D-Fructose 6-phosphate (R02740, EC 5.3.1.9). Catalysed by glucose-6-phosphate isomerase: OOK60_04805, OOK60_13255.
4-Hydroxybenzoate <=> Phenol. 4-Hydroxybenzoate <=> Phenol + CO2 (R01238, EC 4.1.1.61). Catalysed by flavin prenyltransferase: OOK60_08730.
L-Aspartate 4-semialdehyde <=> (2S,4S)-4-Hydroxy-2,3,4,5-tetrahydrodipicolinate. L-Aspartate 4-semialdehyde + Pyruvate <=> (2S,4S)-4-Hydroxy-2,3,4,5-tetrahydrodipicolinate + H2O (R10147, EC 4.3.3.7). Catalysed by 4-hydroxy-tetrahydrodipicolinate synthase: dapA (OOK60_06440).
L-2,4-Diaminobutanoate <=> 1,3-Diaminopropane. L-2,4-Diaminobutanoate <=> 1,3-Diaminopropane + CO2 (R07650, EC 4.1.1.86). Catalysed by L-2,4-diaminobutyrate decarboxylase: OOK60_16480.
5-Hydroxyisourate <=> 5-Hydroxy-2-oxo-4-ureido-2,5-dihydro-1H-imidazole-5-carboxylate. 5-Hydroxyisourate + H2O <=> 5-Hydroxy-2-oxo-4-ureido-2,5-dihydro-1H-imidazole-5-carboxylate (R06601, EC 3.5.2.17). Catalysed by 5-hydroxyisourate hydrolase: uraH (OOK60_18300).
(S)-Allantoin <=> Allantoate. (S)-Allantoin + H2O <=> Allantoate (R02425, EC 3.5.2.5). Catalysed by allantoinase: puuE (OOK60_09930).
Urea <=> HCO3- + Ammonia. Urea + 2 H2O <=> HCO3- + 2 Ammonia (R13420, EC 3.5.1.5). Catalysed by urease subunit alpha: ureC (OOK60_02270); urease subunit beta: OOK60_01185; urease subunit gamma: ureA (OOK60_00320).
Ammonia <=> L-Glutamine. ATP + L-Glutamate + Ammonia <=> ADP + Orthophosphate + L-Glutamine (R00253, EC 6.3.1.2). Catalysed by glutamine synthetase: glnA (OOK60_11645).
Urate <=> 5-Hydroxyisourate. Urate + NADH + H+ + Oxygen <=> 5-Hydroxyisourate + NAD+ + H2O (R09514, EC 1.14.13.113). Catalysed by FAD-dependent urate hydroxylase: hpxO (OOK60_08225).
Acrylic acid <=> Acrylamide. Acrylic acid + Ammonia <=> Acrylamide + H2O (R05551, EC 3.5.1.4). Catalysed by amidase: OOK60_06740.
Sulfate <=> Adenylyl sulfate. ADP + Sulfate <=> Orthophosphate + Adenylyl sulfate (R00530, EC 2.7.7.5). Catalysed by sulfate adenylyltransferase (ADP) / ATP adenylyltransferase: OOK60_01355.
3'-Phosphoadenylyl sulfate <=> Adenylyl sulfate. 3'-Phosphoadenylyl sulfate + H2O <=> Adenylyl sulfate + Orthophosphate (R00508, EC 3.1.3.7). Catalysed by 3'(2'), 5'-bisphosphate nucleotidase: OOK60_08175.
Hydrogen sulfide <=> Polysulfide. n Hydrogen sulfide + n Quinone <=> Polysulfide + n Hydroquinone (R10152, EC 1.8.5.4). Catalysed by sulfide:quinone oxidoreductase: OOK60_16330.
Nitrogen <=> Ammonia. 16 ATP + Nitrogen + 8 Reduced ferredoxin + 8 H+ + 16 H2O <=> 16 Orthophosphate + 16 ADP + 8 Oxidized ferredoxin + 2 Ammonia + Hydrogen (R05185, EC 1.18.6.1). Catalysed by nitrogenase molybdenum-iron protein alpha chain: nifD; nitrogenase iron protein NifH: nifH; nitrogenase molybdenum-iron protein beta chain: nifK.
Thiosulfate <=> Sulfite. Thiosulfate + Cyanide ion <=> Sulfite + Thiocyanate (R01931, EC 2.8.1.1). Catalysed by thiosulfate/3-mercaptopyruvate sulfurtransferase: OOK60_08650.
UDP-glucose <=> UDP-glucuronate. UDP-glucose + H2O + 2 NAD+ <=> UDP-glucuronate + 2 NADH + 2 H+ (R00286, EC 1.1.1.22). Catalysed by UDPglucose 6-dehydrogenase: OOK60_10020.
(R)-Lactate <=> Pyruvate. (R)-Lactate + NAD+ <=> Pyruvate + NADH + H+ (R00704, EC 1.1.1.28). Catalysed by D-lactate dehydrogenase: OOK60_07475.
Ethanol <=> Acetaldehyde. Ethanol + NAD+ <=> Acetaldehyde + NADH + H+ (R00754, EC 1.1.1.1). Catalysed by acetaldehyde dehydrogenase / alcohol dehydrogenase: adhE.
D-Fructose 1-phosphate <=> Glycerone phosphate. D-Fructose 1-phosphate <=> Glycerone phosphate + D-Glyceraldehyde (R02568, EC 4.1.2.13). Catalysed by fructose-bisphosphate aldolase, class II: fba.
beta-D-Glucose <=> beta-D-Glucose 6-phosphate. ATP + beta-D-Glucose <=> ADP + beta-D-Glucose 6-phosphate (R01600, EC 2.7.1.2). Catalysed by glucokinase: OOK60_08515; glucokinase: OOK60_01715.
beta-D-Glucose <=> beta-D-Glucose 6-phosphate. Polyphosphate + beta-D-Glucose <=> Polyphosphate + beta-D-Glucose 6-phosphate (R02187, EC 2.7.1.63). Catalysed by polyphosphate glucokinase: OOK60_05780.
alpha-D-Glucose <=> alpha-D-Glucose 6-phosphate. ATP + alpha-D-Glucose <=> ADP + alpha-D-Glucose 6-phosphate (R01786, EC 2.7.1.2). Catalysed by glucokinase: OOK60_08515; glucokinase: OOK60_01715.
alpha-D-Glucose <=> alpha-D-Glucose 6-phosphate. Polyphosphate + alpha-D-Glucose <=> Polyphosphate + alpha-D-Glucose 6-phosphate (R02189, EC 2.7.1.63). Catalysed by polyphosphate glucokinase: OOK60_05780.
D-Glucose 1-phosphate <=> alpha-D-Glucose 6-phosphate (R00959, EC 5.4.2.2). Catalysed by phosphoglucomutase: OOK60_16820.
Butanal <=> Butanoyl-CoA. Butanal + CoA + NAD+ <=> Butanoyl-CoA + NADH + H+ (R01172, EC 1.2.1.10). Catalysed by acetaldehyde dehydrogenase / alcohol dehydrogenase: adhE.
Benzoyl phosphate <=> Benzoate. Benzoyl phosphate + H2O <=> Benzoate + Orthophosphate (R01421, EC 3.6.1.7). Catalysed by acylphosphatase: OOK60_14610.
Pyridoxamine <=> Pyridoxal. Pyridoxamine + H2O + Oxygen <=> Pyridoxal + Ammonia + Hydrogen peroxide (R01710, EC 1.4.3.5). Catalysed by pyridoxamine 5'-phosphate oxidase: pdxH (OOK60_14870).
Pyridoxine <=> Pyridoxal. Pyridoxine + Oxygen <=> Pyridoxal + Hydrogen peroxide (R01711, EC 1.4.3.5). Catalysed by pyridoxamine 5'-phosphate oxidase: pdxH.
L-Homoserine <=> O-Phospho-L-homoserine. ATP + L-Homoserine <=> ADP + O-Phospho-L-homoserine (R01771, EC 2.7.1.39). Catalysed by homoserine kinase: thrB (OOK60_15560).
O-Phospho-L-homoserine <=> L-Threonine. O-Phospho-L-homoserine + H2O <=> L-Threonine + Orthophosphate (R01466, EC 4.2.3.1). Catalysed by threonine synthase: thrC (OOK60_00820), thrC (OOK60_09095), OOK60_16220.
L-Homoserine <=> L-Aspartate 4-semialdehyde. L-Homoserine + NAD+ <=> L-Aspartate 4-semialdehyde + NADH + H+ (R01773, EC 1.1.1.3). Catalysed by homoserine dehydrogenase: OOK60_15875.
L-Homoserine <=> L-Aspartate 4-semialdehyde. L-Homoserine + NADP+ <=> L-Aspartate 4-semialdehyde + NADPH + H+ (R01775, EC 1.1.1.3). Catalysed by homoserine dehydrogenase: OOK60_15875.
LL-2,6-Diaminoheptanedioate <=> meso-2,6-Diaminoheptanedioate (R02735, EC 5.1.1.7). Catalysed by diaminopimelate epimerase: dapF (OOK60_05020).
meso-2,6-Diaminoheptanedioate <=> L-Lysine. meso-2,6-Diaminoheptanedioate <=> L-Lysine + CO2 (R00451, EC 4.1.1.20). Catalysed by diaminopimelate decarboxylase: lysA (OOK60_00525).
4-Hydroxyphenylglyoxylate <=> 4-Hydroxybenzaldehyde. 4-Hydroxyphenylglyoxylate <=> 4-Hydroxybenzaldehyde + CO2 (R02672, EC 4.1.1.7). Catalysed by benzoylformate decarboxylase: OOK60_13365.
2,3,4,5-Tetrahydrodipicolinate <=> (2S,4S)-4-Hydroxy-2,3,4,5-tetrahydrodipicolinate. 2,3,4,5-Tetrahydrodipicolinate + NAD+ + H2O <=> (2S,4S)-4-Hydroxy-2,3,4,5-tetrahydrodipicolinate + NADH + H+ (R04198, EC 1.17.1.8). Catalysed by 4-hydroxy-tetrahydrodipicolinate reductase: dapB (OOK60_06160).
2,3,4,5-Tetrahydrodipicolinate <=> (2S,4S)-4-Hydroxy-2,3,4,5-tetrahydrodipicolinate. 2,3,4,5-Tetrahydrodipicolinate + NADP+ + H2O <=> (2S,4S)-4-Hydroxy-2,3,4,5-tetrahydrodipicolinate + NADPH + H+ (R04199, EC 1.17.1.8). Catalysed by 4-hydroxy-tetrahydrodipicolinate reductase: dapB.
Protoanemonin <=> cis-Acetylacrylate. Protoanemonin + H2O <=> cis-Acetylacrylate (R05510, EC 3.1.1.45). Catalysed by carboxymethylenebutenolidase: OOK60_10445.
N-Succinyl-LL-2,6-diaminoheptanedioate <=> N-Succinyl-2-L-amino-6-oxoheptanedioate. N-Succinyl-LL-2,6-diaminoheptanedioate + 2-Oxoglutarate <=> N-Succinyl-2-L-amino-6-oxoheptanedioate + L-Glutamate (R04475, EC 2.6.1.17). Catalysed by acetylornithine/N-succinyldiaminopimelate aminotransferase: OOK60_07535.
cis-4-Carboxymethylenebut-2-en-4-olide <=> 2-Maleylacetate. cis-4-Carboxymethylenebut-2-en-4-olide + H2O <=> 2-Maleylacetate (R03893, EC 3.1.1.45). Catalysed by carboxymethylenebutenolidase: OOK60_10445.
Chloroacetaldehyde <=> Chloroacetic acid. Chloroacetaldehyde + NAD+ + H2O <=> Chloroacetic acid + NADH + H+ (R05286, EC 1.2.1.3). Catalysed by aldehyde dehydrogenase (NAD+): OOK60_11055.
trans-3-Chloro-2-propene-1-ol <=> trans-3-Chloroallyl aldehyde. trans-3-Chloro-2-propene-1-ol + NAD+ <=> trans-3-Chloroallyl aldehyde + NADH + H+ (R05233, EC 1.1.1.1). Catalysed by acetaldehyde dehydrogenase / alcohol dehydrogenase: adhE.
trans-3-Chloroallyl aldehyde <=> trans-3-Chloroacrylic acid. trans-3-Chloroallyl aldehyde + H2O <=> trans-3-Chloroacrylic acid + 2 H+ (R05237, EC 1.2.1.3). Catalysed by aldehyde dehydrogenase (NAD+): OOK60_11055.
cis-3-Chloro-2-propene-1-ol <=> cis-3-Chloroallyl aldehyde. cis-3-Chloro-2-propene-1-ol + NAD+ <=> cis-3-Chloroallyl aldehyde + NADH + H+ (R05234, EC 1.1.1.1). Catalysed by acetaldehyde dehydrogenase / alcohol dehydrogenase: adhE.
cis-3-Chloroallyl aldehyde <=> cis-3-Chloroacrylic acid. cis-3-Chloroallyl aldehyde + H2O <=> cis-3-Chloroacrylic acid + 2 H+ (R05238, EC 1.2.1.3). Catalysed by aldehyde dehydrogenase (NAD+): OOK60_11055.
cis-2-Chloro-4-carboxymethylenebut-2-en-1,4-olide <=> 2-Chloromaleylacetate. cis-2-Chloro-4-carboxymethylenebut-2-en-1,4-olide + H2O <=> 2-Chloromaleylacetate (R05511, EC 3.1.1.45). Catalysed by carboxymethylenebutenolidase: OOK60_10445.
trans-4-Carboxymethylenebut-2-en-4-olide <=> 2-Maleylacetate. trans-4-Carboxymethylenebut-2-en-4-olide + H2O <=> 2-Maleylacetate (R06838, EC 3.1.1.45). Catalysed by carboxymethylenebutenolidase: OOK60_10445.
2,5-Dichloro-carboxymethylenebut-2-en-4-olide <=> 2,5-Dichloro-4-oxohex-2-enedioate. 2,5-Dichloro-carboxymethylenebut-2-en-4-olide + H2O <=> 2,5-Dichloro-4-oxohex-2-enedioate (R06835, EC 3.1.1.45). Catalysed by carboxymethylenebutenolidase: OOK60_10445.
1-Hydroxymethylnaphthalene <=> 1-Naphthaldehyde. 1-Hydroxymethylnaphthalene + NAD+ <=> 1-Naphthaldehyde + NADH + H+ (R06917, EC 1.1.1.1). Catalysed by acetaldehyde dehydrogenase / alcohol dehydrogenase: adhE.
(2-Naphthyl)methanol <=> 2-Naphthaldehyde. (2-Naphthyl)methanol + NAD+ <=> 2-Naphthaldehyde + NADH + H+ (R06927, EC 1.1.1.1). Catalysed by acetaldehyde dehydrogenase / alcohol dehydrogenase: adhE.
2-Phenylacetamide <=> Phenylacetic acid. 2-Phenylacetamide + H2O <=> Phenylacetic acid + Ammonia (R02540, EC 3.5.1.4). Catalysed by amidase: OOK60_06740.
alpha-Oxo-benzeneacetic acid <=> Benzaldehyde. alpha-Oxo-benzeneacetic acid <=> Benzaldehyde + CO2 (R01764, EC 4.1.1.7). Catalysed by benzoylformate decarboxylase: OOK60_13365.
Benzamide <=> Benzoate. Benzamide + H2O <=> Benzoate + Ammonia (R05590, EC 3.5.1.4). Catalysed by amidase: OOK60_06740.
5-Fluoromuconolactone <=> 2-Maleylacetate. 5-Fluoromuconolactone + H2O <=> 2-Maleylacetate + Hydrofluoric acid (R08120, EC 3.1.1.45). Catalysed by carboxymethylenebutenolidase: OOK60_10445.
4-Fluoromuconolactone <=> 2-Maleylacetate. 4-Fluoromuconolactone + H2O <=> 2-Maleylacetate + Hydrofluoric acid (R08121, EC 3.1.1.45). Catalysed by carboxymethylenebutenolidase: OOK60_10445.
2,3,5-Trichlorodienelactone <=> 2,3,5-Trichloromaleylacetate. 2,3,5-Trichlorodienelactone + H2O <=> 2,3,5-Trichloromaleylacetate (R09136, EC 3.1.1.45). Catalysed by carboxymethylenebutenolidase: OOK60_10445.
3-Chloro-2-methyldienelactone <=> 3-Chloro-2-methylmaleylacetate. 3-Chloro-2-methyldienelactone + H2O <=> 3-Chloro-2-methylmaleylacetate (R09220, EC 3.1.1.45). Catalysed by carboxymethylenebutenolidase: OOK60_10445.
2-Chloro-5-methyl-cis-dienelactone <=> 2-Chloro-5-methylmaleylacetate. 2-Chloro-5-methyl-cis-dienelactone + H2O <=> 2-Chloro-5-methylmaleylacetate (R09222, EC 3.1.1.45). Catalysed by carboxymethylenebutenolidase: OOK60_10445.

The pathway described above: Microbial metabolism in diverse environments - Trichothermofontia sichuanensis
KEGG pathway tsz01120
Class: Pathway map

[Modules complete in this genome]
Pentose phosphate pathway (Pentose phosphate cycle) (M00004)
Pentose phosphate pathway, oxidative phase, glucose-6P => ribulose-5P (M00006)
Pentose phosphate pathway, non-oxidative phase, fructose-6P => ribose-5P (M00007)
Assimilatory sulfate reduction, sulfate => H2S (M00176)
Assimilatory nitrate reduction, nitrate => ammonia (M00531)
CAM (Crassulacean acid metabolism), dark (M00168)
Reductive pentose phosphate cycle (Calvin cycle) (M00165)
Nitrogen fixation, nitrogen => ammonia (M00175)
